Path2Models BMID000000141972: Novobiocin biosynthesis
Organism: Halobacterium salinarum (strain ATCC 29341 / DSM 671 / R1)
2 reactions and 5 genes.
The model assigns no subsystems; reactions are grouped by the KEGG pathway of their KEGG reaction, so a group may be only a fragment of its pathway. Arrows are two-way because the pipeline did not curate directions.

1. L-tyrosine:2-oxoglutarate aminotransferase, EC 2.6.1.1, 2.6.1.5, 2.6.1.57, 2.6.1.9
   2-oxoglutarate + L-tyrosine zwitterion ⇌ 3-(4-hydroxyphenyl)pyruvate + L-glutamate  (intracellular)
   Genes: OE_RS01950 or OE_RS02475 or hisC
   KEGG R00734

2. Prephenate:NAD+ oxidoreductase(decarboxylating), EC 1.3.1.12, 1.3.1.43, 1.3.1.52
   prephenate + NAD(+) ⇌ NADH(2-) + CO(2) + 3-(4-hydroxyphenyl)pyruvate  (intracellular)
   Genes: OE_RS04830 or MetaCyc_GJVF_1020_MONOMER
   KEGG R01728

Genes: OE_RS01950, OE_RS02475, hisC, OE_RS04830, MetaCyc_GJVF_1020_MONOMER